Superoxide Radicals Degradation (PW369902)

Organism: Escherichia coli O157:H7 str. Sakai
Category: Metabolic
Propagated by homology from PW002053

Description:
In gram-negative bacteria, cytoplasmic and periplasmic isozymes of superoxide dismutase (SOD) is their defense system against superoxide anion (O2-). In E.coli, there are several SOD isozymes which are manganese-cofactored (MnSOD), iron-cofactored (FeSOD) and copper, zinc-cofactored (CuZnSOD) in perplasm, and they can be generated by autooxidation of dihydromenaquinone in the cytoplasmic membrane. In E.coli, MnSOD and FeSOD have similar structure and kinetic, but CuZnSOD is monomeric. FeSOD is the only SOD in E.coli under anaerobic conditions. MnSOD is induced by environmental stress condition as well as aerobic growth. CuZnSOD is induced in stationary phase. SOD will catalyze the superoxide anion to form oxygen and H2O2. With increasing concentration of H2O2, catalase such as cryptic adenine deaminase is induced in E.coli to degrade H2O2 into water and oxygen.